Leptolyngbya_sp.O-77 (paromita98/RECONSTRUCTION-OF-GENOME-SCALE-METABOLIC-MODEL): chlorobactene biosynthesis
Organism: an organism or community that the file does not name
5 reactions and 1 gene.

reaction | equation | compartment | EC | gene rule | PMID
carotenoid beta-end group lyase (decyclizing) | Lycopene → gamma-Carotene | cytosol | 5.5.1.19 | NZ_AP017367_1_1945979_1943946 | -
carotenoid beta-end group lyase (decyclizing) | gamma-Carotene → beta-Carotene | cytosol | 5.5.1.19 | NZ_AP017367_1_1945979_1943946 | -
carotenoid beta-end group lyase (decyclizing) | delta-Carotene → alpha-Carotene | cytosol | 5.5.1.19 | NZ_AP017367_1_1945979_1943946 | -
carotenoid beta-end group lyase (decyclizing) | Neurosporene → beta-Zeacarotene | cytosol | 5.5.1.19 | NZ_AP017367_1_1945979_1943946 | -
carotenoid beta-end group lyase (decyclizing) | beta-Zeacarotene → 7,8-Dihydro-beta-carotene | cytosol | 5.5.1.19 | NZ_AP017367_1_1945979_1943946 | -